Histidine metabolism in Corynebacterium glyciniphilum AJ 3170
Subsystem of KBase model GCF_000626675.1, a genome-scale metabolic model of Corynebacterium glyciniphilum AJ 3170. It holds 11 reactions and 18 genes.
The model file names no subsystems; reactions are grouped by the subsystem or pathway that their identifiers have in BiGG, VMH, KEGG or MetaCyc, so a group may be only a fragment of its pathway.

1. 5-Amino-2-oxopentanoate:2-oxoglutarate aminotransferase, EC 2.6.1.9
   2-Oxoglutarate + L-histidinol-phosphate <=> L-Glutamate + imidazole acetol-phosphate  (cytosol)
   Genes: CGLY_RS09610 and CGLY_RS02215
   KEGG R03243

2. 1-(5-phospho-D-ribosyl)-ATP:diphosphate phospho-alpha-D-ribosyl-transferase, EC 2.4.2.17
   ATP + PRPP => PPi + H+ + Phosphoribosyl-ATP  (cytosol)
   Genes: CGLY_RS08740
   KEGG R01071

3. Phosphoribosyl-ATP pyrophosphohydrolase, EC 3.6.1.31
   H2O + Phosphoribosyl-ATP => PPi + 2 H+ + Phosphoribosyl-AMP  (cytosol)
   Genes: CGLY_RS09575 and CGLY_RS08735
   KEGG R04035

4. 1-(5-phospho-D-ribosyl)-AMP 1,6-hydrolase, EC 3.5.4.19
   H2O + Phosphoribosyl-AMP <=> phosphoribosylformiminoaicar-phosphate  (cytosol)
   Genes: CGLY_RS09575 and CGLY_RS08735
   KEGG R04037

5. N-(5'-Phospho-D-ribosylformimino)-5-amino-1- (5''-phospho-D-ribosyl)-4-imidazolecarboxamide ketol-isomerase, EC 5.3.1.16
   H+ + phosphoribosylformiminoaicar-phosphate <=> phosphoribulosylformimino-AICAR-phosphate  (cytosol)
   Genes: CGLY_RS09590
   KEGG R04640

6. Imidazole-glycerol-3-phosphate synthase, EC 2.4.2.-, 4.1.3.-, 4.3.2.10
   L-Glutamine + phosphoribulosylformimino-AICAR-phosphate => L-Glutamate + 2 H+ + D-erythro-imidazol-glycerol-phosphate + AICAR  (cytosol)
   Genes: CGLY_RS09595 and CGLY_RS09580
   KEGG R04558

7. D-erythro-1-(Imidazol-4-yl)glycerol 3-phosphate hydro-lyase, EC 4.2.1.19
   D-erythro-imidazol-glycerol-phosphate => H2O + imidazole acetol-phosphate  (cytosol)
   Genes: CGLY_RS09605
   KEGG R03457

8. L-Histidinol-phosphate phosphohydrolase, EC 3.1.3.15
   H2O + L-histidinol-phosphate => Phosphate + L-Histidinol  (cytosol)
   Genes: CGLY_RS12745
   KEGG R03013

9. L-Histidinol:NAD+ oxidoreductase, EC 1.1.1.23
   NAD + L-Histidinol <=> NADH + H+ + L-Histidinal  (cytosol)
   Genes: CGLY_RS10940 and CGLY_RS09615
   KEGG R03012

10. L-Histidinal:NAD+ oxidoreductase, EC 1.1.1.23
   H2O + NAD + L-Histidinal => NADH + 2 H+ + L-Histidine  (cytosol)
   Genes: CGLY_RS10940 and CGLY_RS09615
   KEGG R01163

11. Imidazole acetaldehyde:NAD+ oxidoreductase, EC 1.2.1.3
   H2O + NAD + Imidazole acetaldehyde => NADH + 2 H+ + 4-Imidazoleacetate  (cytosol)
   Genes: CGLY_RS00785 and CGLY_RS10745 and CGLY_RS00975 and CGLY_RS01585 and CGLY_RS06150 and CGLY_RS12635
   KEGG R04065

Genes: CGLY_RS09610, CGLY_RS02215, CGLY_RS08740, CGLY_RS12745, CGLY_RS10940, CGLY_RS09615, CGLY_RS09575, CGLY_RS08735, CGLY_RS09590, CGLY_RS09595, CGLY_RS09580, CGLY_RS00785, CGLY_RS10745, CGLY_RS00975, CGLY_RS01585, CGLY_RS06150, CGLY_RS12635, CGLY_RS09605